A KEGG organism pathway
Organism: Vidua macroura (Pin-tailed whydah) (Eukaryotes > Animals > Birds > Passeriformes)
Projected from a reference pathway through KEGG orthologs, so not all of it need apply to this organism.
Only part of this genome's gene assignments is listed here.

## Reaction sequence 1
(1) Oxaloacetate + Acetyl-CoA => Citrate. Citrate + CoA <=> Acetyl-CoA + H2O + Oxaloacetate (R00351, EC 2.3.3.1). Catalysed by citrate synthase: CS (128822822).
(2) Citrate => Isocitrate. Citrate <=> cis-Aconitate + H2O (R01325, EC 4.2.1.3). Catalysed by aconitate hydratase: ACO2 (128808047), ACO1 (128821550). Then: Isocitrate <=> cis-Aconitate + H2O (R01900, EC 4.2.1.3). Catalysed by aconitate hydratase: ACO2, ACO1. Alternatively: Citrate <=> Isocitrate (R01324, EC 4.2.1.3). Catalysed by aconitate hydratase: ACO2, ACO1.
(3) Isocitrate => 2-Oxoglutarate. Isocitrate + NADP+ <=> Oxalosuccinate + NADPH + H+ (R01899, EC 1.1.1.42). Catalysed by isocitrate dehydrogenase: IDH1 (128809784), IDH2 (128813194). Then: Oxalosuccinate <=> 2-Oxoglutarate + CO2 (R00268, EC 1.1.1.42). Catalysed by isocitrate dehydrogenase: IDH1, IDH2. Alternatively: Isocitrate + NADP+ <=> 2-Oxoglutarate + CO2 + NADPH + H+ (R00267, EC 1.1.1.42). Catalysed by isocitrate dehydrogenase: IDH1, IDH2. Alternatively: Isocitrate + NAD+ <=> 2-Oxoglutarate + CO2 + NADH + H+ (R00709, EC 1.1.1.41). Catalysed by isocitrate dehydrogenase (NAD+): IDH3B (128806151), IDH3A (128813425).

## Reaction sequence 2 (genes listed for only part of it)
(1) Glycerone phosphate <=> D-Glyceraldehyde 3-phosphate. D-Glyceraldehyde 3-phosphate <=> Glycerone phosphate (R01015, EC 5.3.1.1). Catalysed by triosephosphate isomerase (TIM): TPI1 (128804306).
(2) D-Glyceraldehyde 3-phosphate <=> 3-Phospho-D-glyceroyl phosphate. Reaction R01061 or R01063.
(3) 3-Phospho-D-glyceroyl phosphate <=> 3-Phospho-D-glycerate. ATP + 3-Phospho-D-glycerate <=> ADP + 3-Phospho-D-glyceroyl phosphate (R01512, EC 2.7.2.3). Catalysed by phosphoglycerate kinase: PGK1 (128814500).
(4) 3-Phospho-D-glycerate <=> 2-Phospho-D-glycerate. 2-Phospho-D-glycerate <=> 3-Phospho-D-glycerate (R01518, EC 5.4.2.11). Catalysed by 2,3-bisphosphoglycerate-dependent phosphoglycerate mutase: PGAM1 (128810539).
(5) 2-Phospho-D-glycerate <=> Phosphoenolpyruvate. 2-Phospho-D-glycerate <=> Phosphoenolpyruvate + H2O (R00658, EC 4.2.1.11). Catalysed by enolase 4: ENO4 (128810891).
(6) Phosphoenolpyruvate => Pyruvate. ATP + Pyruvate <=> ADP + Phosphoenolpyruvate (R00200, EC 2.7.1.40). Catalysed by pyruvate kinase: PKM (128813618).

## Reaction sequence 3 (genes listed for only part of it)
(1) Ammonia => Carbamoyl phosphate. 2 ATP + Ammonia + CO2 + H2O <=> 2 ADP + Orthophosphate + Carbamoyl phosphate (R00149, EC 6.3.4.16). Catalysed by carbamoyl-phosphate synthase (ammonia): CPS1 (128809793).
(2) Carbamoyl phosphate + L-Ornithine => L-Citrulline. Carbamoyl phosphate + L-Ornithine <=> Orthophosphate + L-Citrulline (R01398, EC 2.1.3.3). Catalysed by ornithine carbamoyltransferase: OTC (128820994).
(3) L-Citrulline + L-Aspartate => N-(L-Arginino)succinate. ATP + L-Citrulline + L-Aspartate <=> AMP + Diphosphate + N-(L-Arginino)succinate (R01954, EC 6.3.4.5). Catalysed by argininosuccinate synthase: ASS1 (128817838).
(4) N-(L-Arginino)succinate => L-Arginine + Fumarate. Reaction R01086.
(5) L-Arginine => L-Ornithine + Urea. L-Arginine + H2O <=> L-Ornithine + Urea (R00551, EC 3.5.3.1). Catalysed by arginase: ARG2 (128808308).

## Reaction sequence 4 (genes listed for only part of it)
(1) D-Fructose 6-phosphate + D-Glyceraldehyde 3-phosphate <=> D-Erythrose 4-phosphate + D-Xylulose 5-phosphate (R01067, EC 2.2.1.1). Catalysed by transketolase: TKT (128814160).
(2) D-Erythrose 4-phosphate + D-Fructose 6-phosphate <=> Sedoheptulose 7-phosphate + D-Glyceraldehyde 3-phosphate. Reaction R08575.
(3) Sedoheptulose 7-phosphate + D-Glyceraldehyde 3-phosphate <=> D-Ribose 5-phosphate + D-Xylulose 5-phosphate (R01641, EC 2.2.1.1). Catalysed by transketolase: TKT.
(4) D-Xylulose 5-phosphate <=> D-Ribulose 5-phosphate. Reaction R01529.
(5) D-Ribulose 5-phosphate <=> D-Ribose 5-phosphate. D-Ribose 5-phosphate <=> D-Ribulose 5-phosphate (R01056, EC 5.3.1.6). Catalysed by ribose 5-phosphate isomerase A: RPIA (128806624).

## Reaction sequence 5 (genes listed for only part of it)
(1) 3-Phospho-D-glycerate <=> 3-Phosphonooxypyruvate. Reaction R01513.
(2) 3-Phosphonooxypyruvate <=> O-Phospho-L-serine. O-Phospho-L-serine + 2-Oxoglutarate <=> 3-Phosphonooxypyruvate + L-Glutamate (R04173, EC 2.6.1.52). Catalysed by phosphoserine aminotransferase: PSAT1 (128822169).
(3) O-Phospho-L-serine => L-Serine. O-Phospho-L-serine + H2O <=> L-Serine + Orthophosphate (R00582, EC 3.1.3.3). Catalysed by phosphoserine phosphatase: PSPH (128817356).

## Further reactions
3-Methyl-2-oxobutanoic acid <=> L-Valine. L-Valine + 2-Oxoglutarate <=> 3-Methyl-2-oxobutanoic acid + L-Glutamate (R01214, EC 2.6.1.42). Catalysed by branched-chain amino acid aminotransferase: BCAT1 (128807591).
(S)-3-Methyl-2-oxopentanoic acid <=> L-Isoleucine. L-Isoleucine + 2-Oxoglutarate <=> (S)-3-Methyl-2-oxopentanoic acid + L-Glutamate (R02199, EC 2.6.1.42). Catalysed by branched-chain amino acid aminotransferase: BCAT1.
L-Threonine => 2-Oxobutanoate. L-Threonine <=> 2-Oxobutanoate + Ammonia (R00996, EC 4.3.1.19). Catalysed by threonine dehydratase: 128811117.
L-Methionine => S-Adenosyl-L-methionine. Orthophosphate + Diphosphate + S-Adenosyl-L-methionine <=> ATP + L-Methionine + H2O (R00177, EC 2.5.1.6). Catalysed by S-adenosylmethionine synthetase: MAT1A (128810903), MAT2B (128814842), MAT2A (128820045).
N-Acetylornithine => L-Ornithine. N-Acetylornithine + H2O <=> Acetate + L-Ornithine (R00669, EC 3.5.1.14). Catalysed by aminoacylase: ACY1 (128813774).
D-Fructose 6-phosphate <=> D-Fructose 1,6-bisphosphate. ATP + D-Fructose 6-phosphate <=> ADP + D-Fructose 1,6-bisphosphate (R00756, EC 2.7.1.11). Catalysed by 6-phosphofructokinase 1: PFKP (128806575), PFKL (128812273), PFKM (128821124).
D-Fructose 1,6-bisphosphate <=> D-Glyceraldehyde 3-phosphate. D-Fructose 1,6-bisphosphate <=> Glycerone phosphate + D-Glyceraldehyde 3-phosphate (R01068, EC 4.1.2.13). Catalysed by fructose-bisphosphate aldolase, class I: ALDOA (128802812), ALDOC (128817400), 128821481.
(S)-1-Pyrroline-5-carboxylate => L-Proline. L-Proline + NADP+ <=> (S)-1-Pyrroline-5-carboxylate + NADPH + H+ (R01251, EC 1.5.1.2). Catalysed by pyrroline-5-carboxylate reductase: PYCR1 (128816943).
Phenylpyruvate => L-Phenylalanine. L-Phenylalanine + 2-Oxoglutarate <=> Phenylpyruvate + L-Glutamate (R00694, EC 2.6.1.1). Catalysed by aspartate aminotransferase, mitochondrial: GOT2 (128812721).
3-(4-Hydroxyphenyl)pyruvate => L-Tyrosine. L-Tyrosine + 2-Oxoglutarate <=> 3-(4-Hydroxyphenyl)pyruvate + L-Glutamate (R00734, EC 2.6.1.1). Catalysed by aspartate aminotransferase, mitochondrial: GOT2.
D-Ribose 5-phosphate => 5-Phospho-alpha-D-ribose 1-diphosphate. ATP + D-Ribose 5-phosphate <=> AMP + 5-Phospho-alpha-D-ribose 1-diphosphate (R01049, EC 2.7.6.1). Catalysed by ribose-phosphate pyrophosphokinase: PRPS2 (128803393), PRPS1 (128814338).
Pyruvate => Oxaloacetate. ATP + Pyruvate + HCO3- <=> ADP + Orthophosphate + Oxaloacetate (R00344, EC 6.4.1.1). Catalysed by pyruvate carboxylase: PC (128820956).
L-Aspartate <=> Oxaloacetate. L-Aspartate + 2-Oxoglutarate <=> Oxaloacetate + L-Glutamate (R00355, EC 2.6.1.1). Catalysed by aspartate aminotransferase, mitochondrial: GOT2.
L-Aspartate => L-Asparagine. ATP + L-Aspartate + L-Glutamine + H2O <=> AMP + Diphosphate + L-Asparagine + L-Glutamate (R00578, EC 6.3.5.4). Catalysed by asparagine synthase (glutamine-hydrolysing): ASNS (128815459).
L-Glutamate => L-Glutamine. ATP + L-Glutamate + Ammonia <=> ADP + Orthophosphate + L-Glutamine (R00253, EC 6.3.1.2). Catalysed by glutamine synthetase: GLUL (128811400), 128817770.
Glycine <=> L-Serine. 5,10-Methylenetetrahydrofolate + Glycine + H2O <=> Tetrahydrofolate + L-Serine (R00945, EC 2.1.2.1). Catalysed by glycine hydroxymethyltransferase: SHMT1 (128815595), SHMT2 (128822870).
L-Serine => Pyruvate. L-Serine <=> Pyruvate + Ammonia (R00220, EC 4.3.1.19). Catalysed by threonine dehydratase: 128811117.
(S)-1-Pyrroline-5-carboxylate => L-Proline. L-Proline + NAD+ <=> (S)-1-Pyrroline-5-carboxylate + NADH + H+ (R01248, EC 1.5.1.2). Catalysed by pyrroline-5-carboxylate reductase: PYCR1.
L-Leucine <=> 4-Methyl-2-oxopentanoate. L-Leucine + 2-Oxoglutarate <=> 4-Methyl-2-oxopentanoate + L-Glutamate (R01090, EC 2.6.1.42). Catalysed by branched-chain amino acid aminotransferase: BCAT1.

The pathway described above: Biosynthesis of amino acids - Vidua macroura (Pin-tailed whydah)
KEGG pathway vmc01230
Class: Pathway map

This map presents a modular architecture of the biosynthesis pathways of twenty amino acids, which may be viewed as consisting of the core part and its extensions. The core part is the KEGG module for conversion of three-carbon compounds from glyceraldehyde-3P to pyruvate, together with the pathways around serine and glycine. This KEGG module is the most conserved one in the KEGG MODULE database and is found in almost all the completely sequenced genomes. The extensions are the pathways containing the reaction modules RM001, RM033, RM032, and RM002 for biosynthesis of branched-chain amino acids (left) and basic amino acids (bottom), and the pathways for biosynthesis of histidine and aromatic amino acids (top right). It is interesting to note that the so-called essential amino acids that cannot be synthesized in human and other organisms generally appear in these extensions. Furthermore, the bottom extension of basic amino acids appears to be most divergent containing multiple pathways for lysine biosynthesis and multiple gene sets for arginine biosynthesis.

## Modules complete in this genome
Citrate cycle, first carbon oxidation, oxaloacetate => 2-oxoglutarate (M00010)
PRPP biosynthesis, ribose-5P => PRPP (M00005)
